One subsystem of Path2Models BMID000000140768, a genome-scale metabolic model of Streptomyces griseus subsp. griseus (strain JCM 4626 / NBRC 13350): 4 reactions and 7 genes.
The model assigns no subsystems; reactions are grouped by the KEGG pathway of their KEGG reaction, so a group may be only a fragment of its pathway. Arrows are two-way because the pipeline did not curate directions.

1. dTDP-6-deoxy-L-talose:NADP+ 4-oxidoreductase, EC 1.1.1.133, 1.1.1.134
   H(+) + dTDP-4-dehydro-6-deoxy-L-mannose(2-) + NADPH <-> NADP(+) + dTDP-6-deoxy-beta-L-mannose  (intracellular)
   Genes: SGR_5928
   KEGG R02776, R02777

2. dTDP-4-dehydro-6-deoxy-D-glucose 3,5-epimerase, EC 5.1.3.13
   dTDP-4-dehydro-6-deoxy-L-mannose(2-) <-> dTDP-4-dehydro-6-deoxy-alpha-D-glucose  (intracellular)
   Genes: SGR_5927 or SGR_629
   KEGG R06514

3. dTDPglucose 4,6-hydro-lyase, EC 4.2.1.46
   H2O + dTDP-4-dehydro-6-deoxy-alpha-D-glucose <-> dTDP-alpha-D-glucose  (intracellular)
   Genes: SGR_5929 or SGR_638
   KEGG R06513

4. dTTP:alpha-D-glucose-1-phosphate thymidylyltransferase, EC 2.7.7.24, 2.7.7.33
   H(+) + diphosphate(3-) + dTDP-alpha-D-glucose <-> H(+) + dTTP(3-) + alpha-D-glucose 1-phosphate(2-)  (intracellular)
   Genes: SGR_5930 or SGR_637
   KEGG R02328

Subsystem: Polyketide sugar unit biosynthesis